Fatty acid biosynthesis in an organism or community that the file does not name
Subsystem of bin27.fa_assembly.RAST.mdl (vicru93/Community-scale-metabolic-modelling-in-AD), a genome-scale metabolic model of an organism or community that the file does not name. It holds 9 reactions and 5 genes.
The model file names no subsystems; reactions are grouped by the subsystem or pathway that their identifiers have in BiGG, VMH, KEGG or MetaCyc, so a group may be only a fragment of its pathway.

1. biotin-carboxyl-carrier-protein:carbon-dioxide ligase (ADP-forming), EC 6.3.4.14
   ATP + H2CO3 + Holo-[carboxylase] => ADP + Phosphate + H+ + Carboxybiotin-carboxyl-carrier protein  (cytosol)
   Genes: bin27.fa_assembly.RAST.CDS.2118

2. (3R)-3-Hydroxypalmitoyl-[acyl-carrier-protein]:NADP+ oxidoreductase, EC 1.1.1.100, 2.3.1.85, 2.3.1.86
   NADP + R-3-hydroxypalmitoyl-acyl-carrierprotein- <=> NADPH + 3-oxohexadecanoyl-acp  (cytosol)
   Genes: bin27.fa_assembly.RAST.CDS.1572 and bin27.fa_assembly.RAST.CDS.1572_mRNA

3. (3R)-3-Hydroxydodecanoyl-[acyl-carrier-protein]:NADP+ oxidoreductase, EC 1.1.1.100, 2.3.1.85, 2.3.1.86
   NADP + D-3-Hydroxydodecanoyl-[acp] <=> NADPH + 3-oxododecanoyl-acp  (cytosol)
   Genes: bin27.fa_assembly.RAST.CDS.1572 and bin27.fa_assembly.RAST.CDS.1572_mRNA

4. (3R)-3-Hydroxydecanoyl-[acyl-carrier-protein]:NADP+ oxidoreductase, EC 1.1.1.100, 2.3.1.85, 2.3.1.86
   NADP + (R)-3-Hydroxydecanoyl-[acyl-carrier protein] <=> NADPH + H+ + 3-oxodecanoyl-acp  (cytosol)
   Genes: bin27.fa_assembly.RAST.CDS.1572 and bin27.fa_assembly.RAST.CDS.1572_mRNA

5. (3R)-3-Hydroxyhexanoyl-[acyl-carrier-protein]:NADP+ oxidoreductase, EC 1.1.1.100, 2.3.1.85, 2.3.1.86
   NADP + D-3-Hydroxyhexanoyl-[acp] <=> NADPH + 3-Oxohexanoyl-[acp]  (cytosol)
   Genes: bin27.fa_assembly.RAST.CDS.1572 and bin27.fa_assembly.RAST.CDS.1572_mRNA

6. (3R)-3-Hydroxybutanoyl-[acyl-carrier protein]:NADP+ oxidoreductase, EC 1.1.1.100, 2.3.1.85, 2.3.1.86
   NADP + (R)-3-Hydroxybutanoyl-[acyl-carrier protein] <=> NADPH + Acetoacetyl-ACP  (cytosol)
   Genes: bin27.fa_assembly.RAST.CDS.1572 and bin27.fa_assembly.RAST.CDS.1572_mRNA

7. Palmitate:CoA ligase (AMP-forming), EC 6.2.1.3
   ATP + CoA + Palmitate => PPi + AMP + H+ + Palmitoyl-CoA  (cytosol)
   Genes: bin27.fa_assembly.RAST.CDS.1780_mRNA and bin27.fa_assembly.RAST.CDS.1780

8. (3R)-3-Hydroxytetradecanoyl-[acyl-carrier-protein]:NADP+ oxidoreductase, EC 1.1.1.100, 2.3.1.85, 2.3.1.86
   NADP + HMA <=> NADPH + 3-oxotetradecanoyl-acp  (cytosol)
   Genes: bin27.fa_assembly.RAST.CDS.1572 and bin27.fa_assembly.RAST.CDS.1572_mRNA

9. (3R)-3-Hydroxyoctanoyl-[acyl-carrier-protein]:NADP+ oxidoreductase, EC 1.1.1.100, 2.3.1.85, 2.3.1.86
   NADP + (R)-3-Hydroxyoctanoyl-[acyl-carrier protein] <=> NADPH + H+ + 3-oxooctanoyl-acp  (cytosol)
   Genes: bin27.fa_assembly.RAST.CDS.1572 and bin27.fa_assembly.RAST.CDS.1572_mRNA

Genes: bin27.fa_assembly.RAST.CDS.2118, bin27.fa_assembly.RAST.CDS.1572, bin27.fa_assembly.RAST.CDS.1572_mRNA, bin27.fa_assembly.RAST.CDS.1780_mRNA, bin27.fa_assembly.RAST.CDS.1780